RA9 (SystemsBioinformatics/pub-data): pyruvate fermentation to butanol II (engineered)
Organism: Pseudomonas putida KT2440
3 reactions and 5 genes.

1. (S)-3-hydroxybutyryl-CoA dehydrogenase;hydroxybutyryl-coA dehydrogenase;(S)-3-hydroxybutanoyl-CoA dehydrogeanse, EC 1.1.1.35
   NAD+ + (S)-3-hydroxybutanoyl-CoA <=> acetoacetyl-CoA + NADH + H+  (system)
   Genes: PP_3755

2. acetyl-CoA acetyltransferase;acetyl-CoA C-acetyltransferase;acetoacetyl-CoA beta-ketothiolase;acetoacetyl-CoA thiolase, EC 2.3.1.9
   2 acetyl-CoA <=> acetoacetyl-CoA + CoA  (system)
   Genes: PP_2215 or PP_3754 or PP_4636

3. (S)-3-hydroxybutanoyl-CoA hydro-lyase (crotonoyl-CoA-forming);3-hydroxybutyryl-CoA dehydratase;crotonase;(S)-3-hydroxybutanoyl-CoA hydratase;crotonyl-CoA hydratase, EC 4.2.1.150
   (S)-3-hydroxybutanoyl-CoA <=> crotonyl-CoA + H2O  (system)
   Genes: PP_3732

Genes: PP_3755, PP_2215, PP_3754, PP_4636, PP_3732